One subsystem of ecHuman-basic (HanhanXioyoge/ECOMAP), a genome-scale metabolic model of Homo sapiens: 5878 reactions and 651 genes (part 17 of 26).
The model file names no subsystems; reactions are grouped by the subsystem or pathway that their identifiers have in BiGG, VMH, KEGG or MetaCyc, so a group may be only a fragment of its pathway.

- IV3NeuAc,III3Fuc-nLc4Cer [cytosol] <-> IV3NeuAc,III3Fuc-nLc4Cer [extracellular]. MAR08873, no gene assigned.
- IV3NeuAc,III3Fuc-nLc4Cer [cytosol] <-> IV3NeuAc,III3Fuc-nLc4Cer [Golgi apparatus]. MAR08874, no gene assigned.
- 6-deoxy-L-galactose [lysosome] -> 6-deoxy-L-galactose [cytosol]. MAR08875, no gene assigned.
- globoside [cytosol] <-> globoside [extracellular]. MAR08878, no gene assigned.
- GD1beta [cytosol] <-> GD1beta [Golgi apparatus]. MAR08880, no gene assigned.
- GD1beta [cytosol] <-> GD1beta [extracellular]. MAR08881, no gene assigned.
- GD1c [cytosol] <-> GD1c [Golgi apparatus]. MAR08882, no gene assigned.
- GD1c [cytosol] <-> GD1c [extracellular]. MAR08883, no gene assigned.
- glucose [lysosome] -> glucose [cytosol]. MAR08885, no gene assigned.
- glucose [cytosol] + 2 H+ [cytosol] -> glucose [extracellular] + 2 H+ [extracellular]. Transport of D-Glucose  via Proton Symport (reversible) (EC 3.2.1.50), encoded by SLC5A1.
- glucose [extracellular] + 2 H+ [extracellular] -> glucose [cytosol] + 2 H+ [cytosol]. Transport of D-Glucose  via Proton Symport (EC 3.2.1.50), encoded by SLC5A1.
- glucose [cytosol] <-> glucose [endoplasmic reticulum]. MAR05027, encoded by SLC2A1.
- glucose [endoplasmic reticulum] -> glucose [extracellular]. Glucose Transport via Membrane Vesicle (EC 3.2.1.31), no gene assigned.
- glucose [cytosol] <-> glucose [extracellular]. MAR05029, encoded by SLC2A3 or SLC2A9 or SLC2A1 or SLC2A11 or SLC2A8 or SLC2A5 or SLC2A12 or SLC2A6 or SLC2A2 or SLC2A14 or SLC2A4 or SLC2A7 or SLC2A10.
- glucose [extracellular] + Na+ [extracellular] -> glucose [cytosol] + Na+ [cytosol]. MAR05450, encoded by SLC5A9 or SLC5A2 or SLC5A12 or SLC5A10 or SLC5A11.
- glucose [cytosol] <-> glucose [Golgi apparatus]. MAR07675, encoded by SLC2A1.
- glucose [extracellular] + 2 Na+ [extracellular] -> glucose [cytosol] + 2 Na+ [cytosol]. MAR08884, encoded by SLC5A1.
- ATP [cytosol] + H2O [cytosol] + K+ [extracellular] -> ADP [cytosol] + H+ [cytosol] + K+ [cytosol] + Pi [cytosol]. MAR08892 (EC 3.6.3.10), encoded by (ATP4A and ATP4B) or (ATP12A and ATP4B).
- glycerate [cytosol] -> glycerate [extracellular]. MAR08893, no gene assigned.
- GP1calpha [cytosol] <-> GP1calpha [Golgi apparatus]. MAR08895, no gene assigned.
- GP1calpha [cytosol] <-> GP1calpha [extracellular]. MAR08896, no gene assigned.
- GP1c [cytosol] <-> GP1c [Golgi apparatus]. MAR08897, no gene assigned.
- GP1c [cytosol] <-> GP1c [extracellular]. MAR08898, no gene assigned.
- GQ1balpha [cytosol] <-> GQ1balpha [extracellular]. MAR08899, no gene assigned.
- GQ1balpha [cytosol] <-> GQ1balpha [Golgi apparatus]. MAR08900, no gene assigned.
- GQ1b [cytosol] <-> GQ1b [extracellular]. MAR08901, no gene assigned.
- GQ1b [cytosol] <-> GQ1b [Golgi apparatus]. MAR08902, no gene assigned.
- GT1a [cytosol] <-> GT1a [extracellular]. MAR08903, no gene assigned.
- GT1a [cytosol] <-> GT1a [Golgi apparatus]. MAR08904, no gene assigned.
- 4-hydroxy-17beta-estradiol [cytosol] <-> 4-hydroxy-17beta-estradiol [extracellular]. MAR08905, no gene assigned.
- 4-hydroxy-17beta-estradiol [cytosol] <-> 4-hydroxy-17beta-estradiol [endoplasmic reticulum]. MAR08906, no gene assigned.
- 4-hydroxyphenylacetate [cytosol] <-> 4-hydroxyphenylacetate [extracellular]. MAR08907, no gene assigned.
- lactose [Golgi apparatus] -> lactose [cytosol]. MAR08913, no gene assigned.
- lactose [cytosol] <-> lactose [lysosome]. MAR08763, no gene assigned.
- mannose [endoplasmic reticulum] -> mannose [cytosol]. MAR08919, no gene assigned.
- mannose [Golgi apparatus] -> mannose [cytosol]. MAR08920, no gene assigned.
- methanol [cytosol] <-> methanol [endoplasmic reticulum]. MAR08921, no gene assigned.
- Na+ [extracellular] + NH3 [cytosol] -> Na+ [cytosol] + NH3 [extracellular]. MAR08925, encoded by SLC9A3 or SLC9A1 or SLC9A2.
- NH3 [cytosol] <-> NH3 [peroxisome]. MAR08926, no gene assigned.
- (1R,2S)-naphthalene 1,2-oxide [cytosol] <-> (1R,2S)-naphthalene 1,2-oxide [extracellular]. MAR08927, no gene assigned.
- progesterone [cytosol] <-> progesterone [extracellular]. MAR08931, no gene assigned.
- H+ [cytosol] + K+ [extracellular] -> H+ [extracellular] + K+ [cytosol]. K Transport, no gene assigned.
- H+ [extracellular] + K+ [cytosol] -> H+ [cytosol] + K+ [extracellular]. K Transport (reversible), no gene assigned.
- NAD+ [cytosol] <-> NAD+ [mitochondria]. Transport of NAD into Mitochondria, no gene assigned.
- PPi [cytosol] <-> PPi [mitochondria]. Diphopshate Transporter, Mitochondrial, no gene assigned.
- ubiquinol [cytosol] <-> ubiquinol [extracellular]. Transport of Ubiquinol into Lymph, no gene assigned.
- S-Sulfo-L-Cysteine [cytosol] <-> S-Sulfo-L-Cysteine [extracellular]. Secretion of Sulfocysteine into Extracellular Space, no gene assigned.
- ubiquinol [mitochondria] <-> ubiquinol [cytosol]. Transport of Ubiquinol into Cytosol, no gene assigned.
- ubiquinone [cytosol] <-> ubiquinone [mitochondria]. Transport of Ubiquinone into Mitochondria, no gene assigned.
- 4-hydroxyphenylpyruvate [extracellular] <-> 4-hydroxyphenylpyruvate [cytosol]. Transport of 3- (4-Hydroxyphenyl)Pyruvate, no gene assigned.
- 4-hydroxyphenylpyruvate [cytosol] + H+ [cytosol] -> 4-hydroxyphenylpyruvate [mitochondria] + H+ [mitochondria]. MAR06781, no gene assigned.
- 4-hydroxyphenylpyruvate [mitochondria] + H+ [mitochondria] -> 4-hydroxyphenylpyruvate [cytosol] + H+ [cytosol]. (reversible), no gene assigned.
- 3-methyl-2-oxobutyrate [extracellular] <-> 3-methyl-2-oxobutyrate [cytosol]. Transport of 3-Methyl-2-Oxobutanoate, no gene assigned.
- 3-methyl-2-oxobutyrate [cytosol] + H+ [cytosol] -> 3-methyl-2-oxobutyrate [mitochondria] + H+ [mitochondria]. 3-Methyl-2-Oxobutanoate Mitochondrial Transport via Proton Symport, no gene assigned.
- 3-methyl-2-oxobutyrate [cytosol] <-> 3-methyl-2-oxobutyrate [mitochondria]. MAR03746, no gene assigned.
- 2-oxo-3-methylvalerate [extracellular] <-> 2-oxo-3-methylvalerate [cytosol]. Transport of 3-Methyl-2-Oxopentanoate, no gene assigned.
- 2-oxo-3-methylvalerate [cytosol] + H+ [cytosol] -> 2-oxo-3-methylvalerate [mitochondria] + H+ [mitochondria]. MAR08093, no gene assigned.
- 4-methyl-2-oxopentanoate [extracellular] <-> 4-methyl-2-oxopentanoate [cytosol]. Transport of 4-Methyl-2-Oxopentanoate, no gene assigned.
- 4-methyl-2-oxopentanoate [cytosol] + H+ [cytosol] -> 4-methyl-2-oxopentanoate [mitochondria] + H+ [mitochondria]. MAR08099, no gene assigned.
- 5-methylthioadenosine [extracellular] <-> 5-methylthioadenosine [cytosol]. Transport of 5-S-Methyl-5-Thioadenosine, no gene assigned.
- SAH [extracellular] <-> SAH [cytosol]. Transport of S-Adenosyl-L-Homocysteine, no gene assigned.
- AICAR [extracellular] <-> AICAR [cytosol]. Transport of 5-Amino-1- (5-Phospho-D-Ribosyl)Imidazole-4-Carboxamide (EC 1.1.1.44), no gene assigned.
- anthranilate [extracellular] <-> anthranilate [cytosol]. Transport of Anthranilate, no gene assigned.
- N-carbamoyl-L-aspartate [extracellular] <-> N-carbamoyl-L-aspartate [cytosol]. Transport of N-Carbamoyl-L-Aspartate, no gene assigned.
- SAM [cytosol] -> SAM [mitochondria]. MAR09015, encoded by SLC25A26.
- NADPH [cytosol] -> NADPH [lysosome]. MAR09016, no gene assigned.
- NADPH [cytosol] -> NADPH [nucleus]. MAR09017, no gene assigned.
- ADP [cytosol] -> ADP [lysosome]. MAR09018, no gene assigned.
- FAD [cytosol] -> FAD [mitochondria]. MAR09020, encoded by SLC25A32.
- XTP [cytosol] <-> XTP [extracellular]. MAR09173, no gene assigned.
- itaconate [cytosol] <-> itaconate [mitochondria]. MAR09174, no gene assigned.
- itaconate [cytosol] <-> itaconate [extracellular]. MAR09175, no gene assigned.
- estriol [cytosol] <-> estriol [extracellular]. MAR09176, no gene assigned.
- D-arginine [cytosol] <-> D-arginine [peroxisome]. MAR09181, no gene assigned.
- D-arginine [cytosol] <-> D-arginine [extracellular]. MAR09182, no gene assigned.
- ADP-glucose [cytosol] <-> ADP-glucose [extracellular]. MAR09183, no gene assigned.
- ADP-mannose [cytosol] <-> ADP-mannose [extracellular]. MAR09184, no gene assigned.
- D-ribulose [cytosol] <-> D-ribulose [extracellular]. MAR09185, no gene assigned.
- glucose-1,6-bisphosphate [cytosol] <-> glucose-1,6-bisphosphate [extracellular]. MAR09187, no gene assigned.
- hyodeoxycholate [cytosol] <-> hyodeoxycholate [extracellular]. MAR09188, no gene assigned.
- glycodeoxycholate [cytosol] <-> glycodeoxycholate [extracellular]. MAR09189, no gene assigned.
- agmatine [cytosol] <-> agmatine [extracellular]. MAR09193, encoded by SLC22A2.
- agmatine [cytosol] <-> agmatine [mitochondria]. MAR09194, no gene assigned.
- Fe3+ [extracellular] -> Fe3+ [cytosol]. MAR09196, encoded by HEPH or SLC40A1.
- H+ [cytosol] + quinidine [extracellular] -> H+ [extracellular] + quinidine [cytosol]. MAR09585, encoded by SLC67A1.
- Mg2+ [extracellular] -> Mg2+ [cytosol]. MAR09586, encoded by SLC41A1 or SLC41A2.
- Cu2+ [extracellular] -> Cu2+ [cytosol]. MAR09587, encoded by SLC31A1.
- 2 Na+ [extracellular] + pantothenate [extracellular] -> 2 Na+ [cytosol] + pantothenate [cytosol]. MAR09607, encoded by SLC5A6.
- lipoic acid [extracellular] + 2 Na+ [extracellular] -> lipoic acid [cytosol] + 2 Na+ [cytosol]. MAR09608, encoded by SLC5A6.
- Na+ [extracellular] + succinate [extracellular] -> Na+ [cytosol] + succinate [cytosol]. MAR09610, encoded by SLC13A2.
- 1,2-diacylglycerol-LD-PE pool [endoplasmic reticulum] -> 1,2-diacylglycerol-LD-PE pool [cytosol]. MAR09625, no gene assigned.
- LacCer pool [endoplasmic reticulum] <-> LacCer pool [cytosol]. MAR09627, no gene assigned.
- LacCer pool [cytosol] <-> LacCer pool [Golgi apparatus]. MAR08145, no gene assigned.
- LacCer pool [cytosol] <-> LacCer pool [lysosome]. MAR08202, no gene assigned.
- LacCer pool [cytosol] <-> LacCer pool [extracellular]. MAR09640, no gene assigned.
- GSSG [endoplasmic reticulum] <-> GSSG [cytosol]. MAR09628, no gene assigned.
- ATP [cytosol] + GSSG [cytosol] + H2O [cytosol] -> ADP [cytosol] + GSSG [extracellular] + H+ [cytosol] + Pi [cytosol]. Oxidized Glutathione Irreversible Active Transport (Rbc), no gene assigned.
- gpi_sig [endoplasmic reticulum] <-> gpi_sig [cytosol]. MAR09629, no gene assigned.
- gpi_sig [cytosol] <-> gpi_sig [extracellular]. MAR09635, no gene assigned.
- m3gacpail_prot heparan sulfate [endoplasmic reticulum] <-> m3gacpail_prot heparan sulfate [cytosol]. MAR09630, no gene assigned.
- m3gacpail_prot heparan sulfate [cytosol] <-> m3gacpail_prot heparan sulfate [extracellular]. MAR09658, no gene assigned.
- mem2emgacpail_prot heparan sulfate [endoplasmic reticulum] <-> mem2emgacpail_prot heparan sulfate [cytosol]. MAR09631, no gene assigned.
- mem2emgacpail_prot heparan sulfate [cytosol] <-> mem2emgacpail_prot heparan sulfate [extracellular]. MAR09663, no gene assigned.
- dem2emgacpail_prot heparan sulfate [endoplasmic reticulum] <-> dem2emgacpail_prot heparan sulfate [cytosol]. MAR09632, no gene assigned.
- dem2emgacpail_prot heparan sulfate [cytosol] <-> dem2emgacpail_prot heparan sulfate [extracellular]. MAR09654, no gene assigned.
- dgpi_prot heparan sulfate [endoplasmic reticulum] <-> dgpi_prot heparan sulfate [cytosol]. MAR09633, no gene assigned.
- dgpi_prot heparan sulfate [cytosol] <-> dgpi_prot heparan sulfate [extracellular]. MAR09653, no gene assigned.
- ethanolamine-phosphate [endoplasmic reticulum] <-> ethanolamine-phosphate [cytosol]. MAR09634, no gene assigned.
- ethanolamine-phosphate [extracellular] <-> ethanolamine-phosphate [cytosol]. Transport of Ethanolamine Phosphate, no gene assigned.
- 5-deoxyadenosine [cytosol] <-> 5-deoxyadenosine [extracellular]. MAR09637, no gene assigned.
- 4-aminobutanal [cytosol] <-> 4-aminobutanal [extracellular]. MAR09638, no gene assigned.
- alloxan [cytosol] <-> alloxan [extracellular]. MAR09639, no gene assigned.
- sphingosine [cytosol] <-> sphingosine [extracellular]. MAR09641, no gene assigned.
- ADP-ribose-2-phosphate [cytosol] <-> ADP-ribose-2-phosphate [extracellular]. MAR09642, no gene assigned.
- G00040 [cytosol] <-> G00040 [extracellular]. MAR09643, no gene assigned.
- G00079 [cytosol] <-> G00079 [extracellular]. MAR09644, no gene assigned.
- G00082 [cytosol] <-> G00082 [extracellular]. MAR09645, no gene assigned.
- V3(NeuAc)2-Gb5Cer [cytosol] <-> V3(NeuAc)2-Gb5Cer [extracellular]. MAR09647, no gene assigned.
- G00086 [cytosol] <-> G00086 [extracellular]. MAR09651, no gene assigned.
- 4-hydroxyretinoic acid [cytosol] <-> 4-hydroxyretinoic acid [extracellular]. MAR09656, no gene assigned.
- 3-deoxy-D-glycero-D-galacto-2-nonulosonic acid [cytosol] <-> 3-deoxy-D-glycero-D-galacto-2-nonulosonic acid [extracellular]. MAR09657, no gene assigned.
- eumelanin [cytosol] <-> eumelanin [extracellular]. MAR09659, no gene assigned.
- 1,2-diacylglycerol-LD-TAG pool [Golgi apparatus] -> 1,2-diacylglycerol-LD-TAG pool [cytosol]. MAR09664, no gene assigned.
- AMP [Golgi apparatus] <-> AMP [cytosol]. MAR09665, no gene assigned.
- phosphatidate-LD-PC pool [Golgi apparatus] -> phosphatidate-LD-PC pool [cytosol]. MAR09666, no gene assigned.
- phosphatidate-LD-PC pool [cytosol] <-> phosphatidate-LD-PC pool [mitochondria]. phosphatidate-LD-PC pool transport(Cytosol to Mitochondria), no gene assigned.
- n5m2masn [Golgi apparatus] <-> n5m2masn [cytosol]. MAR09667, no gene assigned.
- n5m2masn [cytosol] <-> n5m2masn [extracellular]. MAR09648, no gene assigned.
- glcnac-alpha-1,4-core 2 [Golgi apparatus] <-> glcnac-alpha-1,4-core 2 [cytosol]. MAR09668, no gene assigned.
- glcnac-alpha-1,4-core 2 [cytosol] <-> glcnac-alpha-1,4-core 2 [extracellular]. MAR09655, no gene assigned.
- core 5 [Golgi apparatus] <-> core 5 [cytosol]. MAR09669, no gene assigned.
- core 5 [cytosol] <-> core 5 [extracellular]. MAR09660, no gene assigned.
- core 7 [Golgi apparatus] <-> core 7 [cytosol]. MAR09670, no gene assigned.
- core 7 [cytosol] <-> core 7 [extracellular]. MAR09661, no gene assigned.
- core 8 [Golgi apparatus] <-> core 8 [cytosol]. MAR09671, no gene assigned.
- core 8 [cytosol] <-> core 8 [extracellular]. MAR09662, no gene assigned.
- fatty acid pool [lysosome] -> fatty acid pool [cytosol]. MAR09672, no gene assigned.
- fatty acid pool [cytosol] -> fatty acid pool [extracellular]. MAR08720, no gene assigned.
- fatty acid pool [cytosol] <-> fatty acid pool [peroxisome]. fatty acid pool transport (Cytosol to Peroxisome), no gene assigned.
- tetrahydrobiopterin [nucleus] <-> tetrahydrobiopterin [cytosol]. MAR09673, no gene assigned.
- tetrahydrobiopterin [cytosol] <-> tetrahydrobiopterin [extracellular]. Transport of 5,6,7,8-Tetrahydrobiopterin, no gene assigned.
- 1,2-diacylglycerol-LD-TAG pool [nucleus] -> 1,2-diacylglycerol-LD-TAG pool [cytosol]. MAR09674, no gene assigned.
- glycolate [mitochondria] <-> glycolate [cytosol]. MAR09675, no gene assigned.
- glycolate [cytosol] -> glycolate [peroxisome]. MAR07705, no gene assigned.
- glycolate [cytosol] <-> glycolate [extracellular]. Diffusion of Glycolate, no gene assigned.
- indoleacetate [mitochondria] <-> indoleacetate [cytosol]. MAR09676, no gene assigned.
- indoleacetate [cytosol] <-> indoleacetate [extracellular]. Transport of Indole-3-Acetate, no gene assigned.
- L-1-pyrroline-3-hydroxy-5-carboxylate [mitochondria] <-> L-1-pyrroline-3-hydroxy-5-carboxylate [cytosol]. MAR09677, no gene assigned.
- OAA [peroxisome] <-> OAA [cytosol]. MAR09680, no gene assigned.
- H+ [cytosol] + OAA [cytosol] -> H+ [extracellular] + OAA [extracellular]. Transport of Oxaloacetate, Proton Symport, no gene assigned.
- H+ [extracellular] + OAA [extracellular] -> H+ [cytosol] + OAA [cytosol]. Transport of Oxaloacetate, Proton Symport (reversible), no gene assigned.
- deoxycholoyl-CoA [endoplasmic reticulum] <-> deoxycholoyl-CoA [cytosol]. MAR09716, no gene assigned.
- deoxycholoyl-CoA [cytosol] <-> deoxycholoyl-CoA [peroxisome]. MAR01836, no gene assigned.
- 3-hydroxyanthranilate [extracellular] <-> 3-hydroxyanthranilate [cytosol]. Transport of 3-Hydroxyanthranilate, no gene assigned.
- phosphatidate-LD-PC pool [endoplasmic reticulum] -> phosphatidate-LD-PC pool [cytosol]. MAR09724, no gene assigned.
- NADP+ [cytosol] + NADPH [nucleus] -> NADP+ [nucleus] + NADPH [cytosol]. MAR09725, no gene assigned.
- NADP+ [nucleus] + NADPH [cytosol] -> NADP+ [cytosol] + NADPH [nucleus]. (reversible), no gene assigned.
- glycogen [cytosol] <-> glycogen [extracellular]. MAR09728, no gene assigned.
- glycophosphatidylinositol-(GPI)-anchored-protein-precursor [endoplasmic reticulum] <-> glycophosphatidylinositol-(GPI)-anchored-protein-precursor [cytosol]. MAR09732, no gene assigned.
- glycophosphatidylinositol-(GPI)-anchored-protein-precursor [cytosol] <-> glycophosphatidylinositol-(GPI)-anchored-protein-precursor [extracellular]. MAR09731, no gene assigned.
- (10Z)-heptadecenoic acid [lysosome] -> (10Z)-heptadecenoic acid [cytosol]. MAR09738, no gene assigned.
- (10Z)-heptadecenoic acid [cytosol] + ATP [cytosol] + H2O [cytosol] -> (10Z)-heptadecenoic acid [extracellular] + ADP [cytosol] + H+ [cytosol] + Pi [cytosol]. MAR00243, encoded by ABCA1.
- (10Z)-heptadecenoic acid [extracellular] -> (10Z)-heptadecenoic acid [cytosol]. MAR00240, encoded by SLC27A6 or FABP3 or SLC27A1 or CD36 or SLC27A3 or FABP2 or FABP1 or FABP7 or FABP5 or SLC27A4 or FABP6 or FABP4 or FABP12 or FABP9.
- (11Z,14Z)-eicosadienoic acid [lysosome] -> (11Z,14Z)-eicosadienoic acid [cytosol]. MAR09739, no gene assigned.
- (11Z,14Z)-eicosadienoic acid [cytosol] + ATP [cytosol] + H2O [cytosol] -> (11Z,14Z)-eicosadienoic acid [extracellular] + ADP [cytosol] + H+ [cytosol] + Pi [cytosol]. MAR00431, encoded by ABCA1.
- (11Z,14Z)-eicosadienoic acid [extracellular] -> (11Z,14Z)-eicosadienoic acid [cytosol]. MAR00428, encoded by SLC27A6 or FABP3 or SLC27A1 or CD36 or SLC27A3 or FABP2 or FABP1 or FABP7 or FABP5 or SLC27A4 or FABP6 or FABP4 or FABP12 or FABP9.
- (11Z,14Z,17Z)-eicosatrienoic acid [lysosome] -> (11Z,14Z,17Z)-eicosatrienoic acid [cytosol]. MAR09740, no gene assigned.
- (11Z,14Z,17Z)-eicosatrienoic acid [cytosol] + ATP [cytosol] + H2O [cytosol] -> (11Z,14Z,17Z)-eicosatrienoic acid [extracellular] + ADP [cytosol] + H+ [cytosol] + Pi [cytosol]. MAR00383, encoded by ABCA1.
- (11Z,14Z,17Z)-eicosatrienoic acid [extracellular] -> (11Z,14Z,17Z)-eicosatrienoic acid [cytosol]. MAR00380, encoded by SLC27A6 or FABP3 or SLC27A1 or CD36 or SLC27A3 or FABP2 or FABP1 or FABP7 or FABP5 or SLC27A4 or FABP6 or FABP4 or FABP12 or FABP9.
- (13Z)-eicosenoic acid [lysosome] -> (13Z)-eicosenoic acid [cytosol]. MAR09741, no gene assigned.
- (13Z)-eicosenoic acid [cytosol] + ATP [cytosol] + H2O [cytosol] -> (13Z)-eicosenoic acid [extracellular] + ADP [cytosol] + H+ [cytosol] + Pi [cytosol]. MAR00291, encoded by ABCA1.
- (13Z)-eicosenoic acid [extracellular] -> (13Z)-eicosenoic acid [cytosol]. MAR00288, encoded by SLC27A6 or FABP3 or SLC27A1 or CD36 or SLC27A3 or FABP2 or FABP1 or FABP7 or FABP5 or SLC27A4 or FABP6 or FABP4 or FABP12 or FABP9.
- (13Z)-octadecenoic acid [lysosome] -> (13Z)-octadecenoic acid [cytosol]. MAR09742, no gene assigned.
- (13Z)-octadecenoic acid [cytosol] + ATP [cytosol] + H2O [cytosol] -> (13Z)-octadecenoic acid [extracellular] + ADP [cytosol] + H+ [cytosol] + Pi [cytosol]. MAR00257, encoded by ABCA1.
- (13Z)-octadecenoic acid [extracellular] -> (13Z)-octadecenoic acid [cytosol]. MAR00254, encoded by SLC27A6 or FABP3 or SLC27A1 or CD36 or SLC27A3 or FABP2 or FABP1 or FABP7 or FABP5 or SLC27A4 or FABP6 or FABP4 or FABP12 or FABP9.
- (13Z,16Z)-docosadienoic acid [lysosome] -> (13Z,16Z)-docosadienoic acid [cytosol]. MAR09743, no gene assigned.
- (13Z,16Z)-docosadienoic acid [cytosol] + ATP [cytosol] + H2O [cytosol] -> (13Z,16Z)-docosadienoic acid [extracellular] + ADP [cytosol] + H+ [cytosol] + Pi [cytosol]. MAR00435, encoded by ABCA1.
- (13Z,16Z)-docosadienoic acid [extracellular] -> (13Z,16Z)-docosadienoic acid [cytosol]. MAR00432, encoded by SLC27A6 or FABP3 or SLC27A1 or CD36 or SLC27A3 or FABP2 or FABP1 or FABP7 or FABP5 or SLC27A4 or FABP6 or FABP4 or FABP12 or FABP9.
- (4Z,7Z,10Z,13Z,16Z)-DPA [lysosome] -> (4Z,7Z,10Z,13Z,16Z)-DPA [cytosol]. MAR09744, no gene assigned.
- (4Z,7Z,10Z,13Z,16Z)-DPA [cytosol] + ATP [cytosol] + H2O [cytosol] -> (4Z,7Z,10Z,13Z,16Z)-DPA [extracellular] + ADP [cytosol] + H+ [cytosol] + Pi [cytosol]. MAR00427, encoded by ABCA1.
- (4Z,7Z,10Z,13Z,16Z)-DPA [extracellular] -> (4Z,7Z,10Z,13Z,16Z)-DPA [cytosol]. MAR00424, encoded by SLC27A6 or FABP3 or SLC27A1 or CD36 or SLC27A3 or FABP2 or FABP1 or FABP7 or FABP5 or SLC27A4 or FABP6 or FABP4 or FABP12 or FABP9.
- (6Z,9Z)-octadecadienoic acid [lysosome] -> (6Z,9Z)-octadecadienoic acid [cytosol]. MAR09745, no gene assigned.
- (6Z,9Z)-octadecadienoic acid [cytosol] + ATP [cytosol] + H2O [cytosol] -> (6Z,9Z)-octadecadienoic acid [extracellular] + ADP [cytosol] + H+ [cytosol] + Pi [cytosol]. MAR00277, encoded by ABCA1.
- (6Z,9Z)-octadecadienoic acid [extracellular] -> (6Z,9Z)-octadecadienoic acid [cytosol]. MAR00274, encoded by SLC27A6 or FABP3 or SLC27A1 or CD36 or SLC27A3 or FABP2 or FABP1 or FABP7 or FABP5 or SLC27A4 or FABP6 or FABP4 or FABP12 or FABP9.
- (6Z,9Z,12Z,15Z,18Z)-TPA [lysosome] -> (6Z,9Z,12Z,15Z,18Z)-TPA [cytosol]. MAR09746, no gene assigned.
- (6Z,9Z,12Z,15Z,18Z)-TPA [cytosol] + ATP [cytosol] + H2O [cytosol] -> (6Z,9Z,12Z,15Z,18Z)-TPA [extracellular] + ADP [cytosol] + H+ [cytosol] + Pi [cytosol]. MAR00423, encoded by ABCA1.
- (6Z,9Z,12Z,15Z,18Z)-TPA [extracellular] -> (6Z,9Z,12Z,15Z,18Z)-TPA [cytosol]. MAR00420, encoded by SLC27A6 or FABP3 or SLC27A1 or CD36 or SLC27A3 or FABP2 or FABP1 or FABP7 or FABP5 or SLC27A4 or FABP6 or FABP4 or FABP12 or FABP9.
- (6Z,9Z,12Z,15Z,18Z,21Z)-THA [lysosome] -> (6Z,9Z,12Z,15Z,18Z,21Z)-THA [cytosol]. MAR09747, no gene assigned.
- (6Z,9Z,12Z,15Z,18Z,21Z)-THA [cytosol] + ATP [cytosol] + H2O [cytosol] -> (6Z,9Z,12Z,15Z,18Z,21Z)-THA [extracellular] + ADP [cytosol] + H+ [cytosol] + Pi [cytosol]. MAR00375, encoded by ABCA1.
- (6Z,9Z,12Z,15Z,18Z,21Z)-THA [extracellular] -> (6Z,9Z,12Z,15Z,18Z,21Z)-THA [cytosol]. MAR00372, encoded by SLC27A6 or FABP3 or SLC27A1 or CD36 or SLC27A3 or FABP2 or FABP1 or FABP7 or FABP5 or SLC27A4 or FABP6 or FABP4 or FABP12 or FABP9.
- (7Z)-octadecenoic acid [lysosome] -> (7Z)-octadecenoic acid [cytosol]. MAR09748, no gene assigned.
- (7Z)-octadecenoic acid [cytosol] + ATP [cytosol] + H2O [cytosol] -> (7Z)-octadecenoic acid [extracellular] + ADP [cytosol] + H+ [cytosol] + Pi [cytosol]. MAR00273, encoded by ABCA1.
- (7Z)-octadecenoic acid [extracellular] -> (7Z)-octadecenoic acid [cytosol]. MAR00270, encoded by SLC27A6 or FABP3 or SLC27A1 or CD36 or SLC27A3 or FABP2 or FABP1 or FABP7 or FABP5 or SLC27A4 or FABP6 or FABP4 or FABP12 or FABP9.
- (7Z)-tetradecenoic acid [lysosome] -> (7Z)-tetradecenoic acid [cytosol]. MAR09749, no gene assigned.
- (7Z)-tetradecenoic acid [cytosol] + ATP [cytosol] + H2O [cytosol] -> (7Z)-tetradecenoic acid [extracellular] + ADP [cytosol] + H+ [cytosol] + Pi [cytosol]. MAR00207, encoded by ABCA1.
- (7Z)-tetradecenoic acid [extracellular] -> (7Z)-tetradecenoic acid [cytosol]. MAR00203, encoded by SLC27A6 or FABP3 or SLC27A1 or CD36 or SLC27A3 or FABP2 or FABP1 or FABP7 or FABP5 or SLC27A4 or FABP6 or FABP4 or FABP12 or FABP9.
- (9E)-tetradecenoic acid [lysosome] -> (9E)-tetradecenoic acid [cytosol]. MAR09750, no gene assigned.
- (9E)-tetradecenoic acid [cytosol] + ATP [cytosol] + H2O [cytosol] -> (9E)-tetradecenoic acid [extracellular] + ADP [cytosol] + H+ [cytosol] + Pi [cytosol]. MAR00202, encoded by ABCA1.
- (9E)-tetradecenoic acid [extracellular] -> (9E)-tetradecenoic acid [cytosol]. MAR00199, encoded by SLC27A6 or FABP3 or SLC27A1 or CD36 or SLC27A3 or FABP2 or FABP1 or FABP7 or FABP5 or SLC27A4 or FABP6 or FABP4 or FABP12 or FABP9.
- (9Z,12Z,15Z,18Z)-TTA [lysosome] -> (9Z,12Z,15Z,18Z)-TTA [cytosol]. MAR09751, no gene assigned.
- (9Z,12Z,15Z,18Z)-TTA [cytosol] + ATP [cytosol] + H2O [cytosol] -> (9Z,12Z,15Z,18Z)-TTA [extracellular] + ADP [cytosol] + H+ [cytosol] + Pi [cytosol]. MAR00419, encoded by ABCA1.
- (9Z,12Z,15Z,18Z)-TTA [extracellular] -> (9Z,12Z,15Z,18Z)-TTA [cytosol]. MAR00416, encoded by SLC27A6 or FABP3 or SLC27A1 or CD36 or SLC27A3 or FABP2 or FABP1 or FABP7 or FABP5 or SLC27A4 or FABP6 or FABP4 or FABP12 or FABP9.
- (9Z,12Z,15Z,18Z,21Z)-TPA [lysosome] -> (9Z,12Z,15Z,18Z,21Z)-TPA [cytosol]. MAR09752, no gene assigned.
- (9Z,12Z,15Z,18Z,21Z)-TPA [cytosol] + ATP [cytosol] + H2O [cytosol] -> (9Z,12Z,15Z,18Z,21Z)-TPA [extracellular] + ADP [cytosol] + H+ [cytosol] + Pi [cytosol]. MAR00371, encoded by ABCA1.
- (9Z,12Z,15Z,18Z,21Z)-TPA [extracellular] -> (9Z,12Z,15Z,18Z,21Z)-TPA [cytosol]. MAR00368, encoded by SLC27A6 or FABP3 or SLC27A1 or CD36 or SLC27A3 or FABP2 or FABP1 or FABP7 or FABP5 or SLC27A4 or FABP6 or FABP4 or FABP12 or FABP9.
- 10,13,16,19-docosatetraenoic acid [lysosome] -> 10,13,16,19-docosatetraenoic acid [cytosol]. MAR09753, no gene assigned.
- 10,13,16,19-docosatetraenoic acid [cytosol] + ATP [cytosol] + H2O [cytosol] -> 10,13,16,19-docosatetraenoic acid [extracellular] + ADP [cytosol] + H+ [cytosol] + Pi [cytosol]. MAR00391, encoded by ABCA1.
- 10,13,16,19-docosatetraenoic acid [extracellular] -> 10,13,16,19-docosatetraenoic acid [cytosol]. MAR00388, encoded by SLC27A6 or FABP3 or SLC27A1 or CD36 or SLC27A3 or FABP2 or FABP1 or FABP7 or FABP5 or SLC27A4 or FABP6 or FABP4 or FABP12 or FABP9.
- 10,13,16-docosatriynoic acid [lysosome] -> 10,13,16-docosatriynoic acid [cytosol]. MAR09754, no gene assigned.
- 10,13,16-docosatriynoic acid [cytosol] + ATP [cytosol] + H2O [cytosol] -> 10,13,16-docosatriynoic acid [extracellular] + ADP [cytosol] + H+ [cytosol] + Pi [cytosol]. MAR00439, encoded by ABCA1.
- 10,13,16-docosatriynoic acid [extracellular] -> 10,13,16-docosatriynoic acid [cytosol]. MAR00436, encoded by SLC27A6 or FABP3 or SLC27A1 or CD36 or SLC27A3 or FABP2 or FABP1 or FABP7 or FABP5 or SLC27A4 or FABP6 or FABP4 or FABP12 or FABP9.
- 12,15,18,21-tetracosatetraenoic acid [lysosome] -> 12,15,18,21-tetracosatetraenoic acid [cytosol]. MAR09755, no gene assigned.
- 12,15,18,21-tetracosatetraenoic acid [cytosol] + ATP [cytosol] + H2O [cytosol] -> 12,15,18,21-tetracosatetraenoic acid [extracellular] + ADP [cytosol] + H+ [cytosol] + Pi [cytosol]. MAR00395, encoded by ABCA1.
- 12,15,18,21-tetracosatetraenoic acid [extracellular] -> 12,15,18,21-tetracosatetraenoic acid [cytosol]. MAR00392, encoded by SLC27A6 or FABP3 or SLC27A1 or CD36 or SLC27A3 or FABP2 or FABP1 or FABP7 or FABP5 or SLC27A4 or FABP6 or FABP4 or FABP12 or FABP9.
- 13,16,19-docosatrienoic acid [lysosome] -> 13,16,19-docosatrienoic acid [cytosol]. MAR09756, no gene assigned.
- 13,16,19-docosatrienoic acid [cytosol] + ATP [cytosol] + H2O [cytosol] -> 13,16,19-docosatrienoic acid [extracellular] + ADP [cytosol] + H+ [cytosol] + Pi [cytosol]. MAR00387, encoded by ABCA1.
- 13,16,19-docosatrienoic acid [extracellular] -> 13,16,19-docosatrienoic acid [cytosol]. MAR00384, encoded by SLC27A6 or FABP3 or SLC27A1 or CD36 or SLC27A3 or FABP2 or FABP1 or FABP7 or FABP5 or SLC27A4 or FABP6 or FABP4 or FABP12 or FABP9.
- 7-palmitoleic acid [lysosome] -> 7-palmitoleic acid [cytosol]. MAR09757, no gene assigned.
- 7-palmitoleic acid [cytosol] + ATP [cytosol] + H2O [cytosol] -> 7-palmitoleic acid [extracellular] + ADP [cytosol] + H+ [cytosol] + Pi [cytosol]. MAR00235, encoded by ABCA1.
- 7-palmitoleic acid [extracellular] -> 7-palmitoleic acid [cytosol]. MAR00232, encoded by SLC27A6 or FABP3 or SLC27A1 or CD36 or SLC27A3 or FABP2 or FABP1 or FABP7 or FABP5 or SLC27A4 or FABP6 or FABP4 or FABP12 or FABP9.
- 8,11-eicosadienoic acid [lysosome] -> 8,11-eicosadienoic acid [cytosol]. MAR09758, no gene assigned.
- 8,11-eicosadienoic acid [cytosol] + ATP [cytosol] + H2O [cytosol] -> 8,11-eicosadienoic acid [extracellular] + ADP [cytosol] + H+ [cytosol] + Pi [cytosol]. MAR00303, encoded by ABCA1.
- 8,11-eicosadienoic acid [extracellular] -> 8,11-eicosadienoic acid [cytosol]. MAR00300, encoded by SLC27A6 or FABP3 or SLC27A1 or CD36 or SLC27A3 or FABP2 or FABP1 or FABP7 or FABP5 or SLC27A4 or FABP6 or FABP4 or FABP12 or FABP9.
- 9-eicosenoic acid [lysosome] -> 9-eicosenoic acid [cytosol]. MAR09759, no gene assigned.
- 9-eicosenoic acid [cytosol] + ATP [cytosol] + H2O [cytosol] -> 9-eicosenoic acid [extracellular] + ADP [cytosol] + H+ [cytosol] + Pi [cytosol]. MAR00299, encoded by ABCA1.
- 9-eicosenoic acid [extracellular] -> 9-eicosenoic acid [cytosol]. MAR00296, encoded by SLC27A6 or FABP3 or SLC27A1 or CD36 or SLC27A3 or FABP2 or FABP1 or FABP7 or FABP5 or SLC27A4 or FABP6 or FABP4 or FABP12 or FABP9.
- 9-heptadecylenic acid [lysosome] -> 9-heptadecylenic acid [cytosol]. MAR09760, no gene assigned.
- 9-heptadecylenic acid [cytosol] + ATP [cytosol] + H2O [cytosol] -> 9-heptadecylenic acid [extracellular] + ADP [cytosol] + H+ [cytosol] + Pi [cytosol]. MAR00247, encoded by ABCA1.
- 9-heptadecylenic acid [extracellular] -> 9-heptadecylenic acid [cytosol]. MAR00244, encoded by SLC27A6 or FABP3 or SLC27A1 or CD36 or SLC27A3 or FABP2 or FABP1 or FABP7 or FABP5 or SLC27A4 or FABP6 or FABP4 or FABP12 or FABP9.
- adrenic acid [lysosome] -> adrenic acid [cytosol]. MAR09761, no gene assigned.
- adrenic acid [cytosol] + ATP [cytosol] + H2O [cytosol] -> ADP [cytosol] + adrenic acid [extracellular] + H+ [cytosol] + Pi [cytosol]. MAR00415, encoded by ABCA1.
- adrenic acid [extracellular] -> adrenic acid [cytosol]. MAR00412, encoded by SLC27A6 or FABP3 or SLC27A1 or CD36 or SLC27A3 or FABP2 or FABP1 or FABP7 or FABP5 or SLC27A4 or FABP6 or FABP4 or FABP12 or FABP9.
- adrenic acid [extracellular] + Na+ [extracellular] -> adrenic acid [cytosol] + Na+ [cytosol]. MAR08944 (EC 6.2.1.-), encoded by SLC27A6 or SLC27A1 or SLC27A3 or SLC27A4.
- arachidonate [lysosome] -> arachidonate [cytosol]. MAR09762, no gene assigned.
- behenic acid [lysosome] -> behenic acid [cytosol]. MAR09763, no gene assigned.
- ATP [cytosol] + behenic acid [cytosol] + H2O [cytosol] -> ADP [cytosol] + behenic acid [extracellular] + H+ [cytosol] + Pi [cytosol]. MAR00317, encoded by ABCA1.
- behenic acid [extracellular] -> behenic acid [cytosol]. MAR00312, encoded by SLC27A6 or FABP3 or SLC27A1 or CD36 or SLC27A3 or FABP2 or FABP1 or FABP7 or FABP5 or SLC27A4 or FABP6 or FABP4 or FABP12 or FABP9.
- behenic acid [cytosol] <-> behenic acid [endoplasmic reticulum]. Transport of Docosanoic Acid by Diffusion, no gene assigned.
- cerotic acid [lysosome] -> cerotic acid [cytosol]. MAR09764, no gene assigned.
- ATP [cytosol] + cerotic acid [cytosol] + H2O [cytosol] -> ADP [cytosol] + cerotic acid [extracellular] + H+ [cytosol] + Pi [cytosol]. MAR00343, encoded by ABCA1.
- cerotic acid [extracellular] -> cerotic acid [cytosol]. MAR00340, encoded by SLC27A6 or FABP3 or SLC27A1 or CD36 or SLC27A3 or FABP2 or FABP1 or FABP7 or FABP5 or SLC27A4 or FABP6 or FABP4 or FABP12 or FABP9.
- cis-cetoleic acid [lysosome] -> cis-cetoleic acid [cytosol]. MAR09765, no gene assigned.
- ATP [cytosol] + cis-cetoleic acid [cytosol] + H2O [cytosol] -> ADP [cytosol] + cis-cetoleic acid [extracellular] + H+ [cytosol] + Pi [cytosol]. MAR00325, encoded by ABCA1.
- cis-cetoleic acid [extracellular] -> cis-cetoleic acid [cytosol]. MAR00322, encoded by SLC27A6 or FABP3 or SLC27A1 or CD36 or SLC27A3 or FABP2 or FABP1 or FABP7 or FABP5 or SLC27A4 or FABP6 or FABP4 or FABP12 or FABP9.
- cis-erucic acid [lysosome] -> cis-erucic acid [cytosol]. MAR09766, no gene assigned.
- ATP [cytosol] + cis-erucic acid [cytosol] + H2O [cytosol] -> ADP [cytosol] + cis-erucic acid [extracellular] + H+ [cytosol] + Pi [cytosol]. MAR00321, encoded by ABCA1.
- cis-erucic acid [extracellular] -> cis-erucic acid [cytosol]. MAR00318, encoded by SLC27A6 or FABP3 or SLC27A1 or CD36 or SLC27A3 or FABP2 or FABP1 or FABP7 or FABP5 or SLC27A4 or FABP6 or FABP4 or FABP12 or FABP9.
- ATP [cytosol] + cis-erucic acid [extracellular] + CoA [cytosol] -> AMP [cytosol] + PPi [cytosol] + 13-Docosenoyl Coenzyme A [cytosol]. Absorption Or Uptake of 13-Docosenoic Acid into Cells, encoded by SLC27A5 or SLC27A6 or SLC27A1 or SLC27A2 or SLC27A3 or SLC27A4.
- ATP [cytosol] + H2O [cytosol] + 13-Docosenoyl Coenzyme A [cytosol] -> ADP [cytosol] + H+ [cytosol] + Pi [cytosol] + 13-Docosenoyl Coenzyme A [peroxisome]. Transport of 13-Docosenoylcoa into Peroxisomes, encoded by ABCD1 and ABCD2.
- cis-gondoic acid [lysosome] -> cis-gondoic acid [cytosol]. MAR09767, no gene assigned.
- ATP [cytosol] + cis-gondoic acid [cytosol] + H2O [cytosol] -> ADP [cytosol] + cis-gondoic acid [extracellular] + H+ [cytosol] + Pi [cytosol]. MAR00295, encoded by ABCA1.
- cis-gondoic acid [extracellular] -> cis-gondoic acid [cytosol]. MAR00292, encoded by SLC27A6 or FABP3 or SLC27A1 or CD36 or SLC27A3 or FABP2 or FABP1 or FABP7 or FABP5 or SLC27A4 or FABP6 or FABP4 or FABP12 or FABP9.
- ATP [cytosol] + cis-gondoic acid [extracellular] + H2O [cytosol] -> ADP [cytosol] + cis-gondoic acid [cytosol] + H+ [cytosol] + Pi [cytosol]. Transport of 11-Cis-Eicosenoate, Active, encoded by SLC27A5 or SLC27A6 or SLC27A1 or SLC27A2 or SLC27A3 or SLC27A4.
- cis-vaccenic acid [lysosome] -> cis-vaccenic acid [cytosol]. MAR09768, no gene assigned.
- ATP [cytosol] + cis-vaccenic acid [cytosol] + H2O [cytosol] -> ADP [cytosol] + cis-vaccenic acid [extracellular] + H+ [cytosol] + Pi [cytosol]. MAR00261, encoded by ABCA1.
- cis-vaccenic acid [extracellular] -> cis-vaccenic acid [cytosol]. MAR00258, encoded by SLC27A6 or FABP3 or SLC27A1 or CD36 or SLC27A3 or FABP2 or FABP1 or FABP7 or FABP5 or SLC27A4 or FABP6 or FABP4 or FABP12 or FABP9.
- ATP [cytosol] + cis-vaccenic acid [extracellular] + CoA [cytosol] -> AMP [cytosol] + PPi [cytosol] + 11-Octadecenoyl Coenzyme A [cytosol]. Uptake of Vaccenic Acid, encoded by SLC27A5 or SLC27A6 or SLC27A1 or SLC27A2 or SLC27A3 or SLC27A4.
- DHA [lysosome] -> DHA [cytosol]. MAR09769, no gene assigned.
- ATP [cytosol] + DHA [cytosol] + H2O [cytosol] -> ADP [cytosol] + DHA [extracellular] + H+ [cytosol] + Pi [cytosol]. MAR00379, encoded by ABCA1.
- DHA [extracellular] -> DHA [cytosol]. MAR00376, encoded by SLC27A6 or FABP3 or SLC27A1 or CD36 or SLC27A3 or FABP2 or FABP1 or FABP7 or FABP5 or SLC27A4 or FABP6 or FABP4 or FABP12 or FABP9.
- DHA [extracellular] + Na+ [extracellular] -> DHA [cytosol] + Na+ [cytosol]. MAR08945 (EC 6.2.1.-), encoded by SLC27A6 or SLC27A1 or SLC27A3 or SLC27A4.
- dihomo-gamma-linolenate [lysosome] -> dihomo-gamma-linolenate [cytosol]. MAR09770, no gene assigned.
- DPA [lysosome] -> DPA [cytosol]. MAR09771, no gene assigned.
- ATP [cytosol] + DPA [cytosol] + H2O [cytosol] -> ADP [cytosol] + DPA [extracellular] + H+ [cytosol] + Pi [cytosol]. MAR00367, encoded by ABCA1.
- DPA [extracellular] -> DPA [cytosol]. MAR00364, encoded by SLC27A6 or FABP3 or SLC27A1 or CD36 or SLC27A3 or FABP2 or FABP1 or FABP7 or FABP5 or SLC27A4 or FABP6 or FABP4 or FABP12 or FABP9.
- eicosanoate [lysosome] -> eicosanoate [cytosol]. MAR09772, no gene assigned.
- ATP [cytosol] + eicosanoate [cytosol] + H2O [cytosol] -> ADP [cytosol] + eicosanoate [extracellular] + H+ [cytosol] + Pi [cytosol]. MAR00287, encoded by ABCA1.
- eicosanoate [extracellular] -> eicosanoate [cytosol]. MAR00282, encoded by SLC27A6 or FABP3 or SLC27A1 or CD36 or SLC27A3 or FABP2 or FABP1 or FABP7 or FABP5 or SLC27A4 or FABP6 or FABP4 or FABP12 or FABP9.
- ATP [cytosol] + CoA [cytosol] + eicosanoate [extracellular] -> AMP [cytosol] + eicosanoyl-CoA [cytosol] + PPi [cytosol]. Uptake of Arachidate, no gene assigned.
- eicosanoyl-CoA [cytosol] <-> eicosanoyl-CoA [peroxisome]. Fatty Acid Intracellular Transport, no gene assigned.
- eicosanoate [extracellular] + Na+ [extracellular] -> eicosanoate [cytosol] + Na+ [cytosol]. MAR08942 (EC 6.2.1.-), encoded by SLC27A6 or SLC27A1 or SLC27A3 or SLC27A4.
- elaidate [lysosome] -> elaidate [cytosol]. MAR09773, no gene assigned.
- ATP [cytosol] + elaidate [cytosol] + H2O [cytosol] -> ADP [cytosol] + elaidate [extracellular] + H+ [cytosol] + Pi [cytosol]. MAR00269, encoded by ABCA1.
- elaidate [extracellular] -> elaidate [cytosol]. MAR00266, encoded by SLC27A6 or FABP3 or SLC27A1 or CD36 or SLC27A3 or FABP2 or FABP1 or FABP7 or FABP5 or SLC27A4 or FABP6 or FABP4 or FABP12 or FABP9.
- EPA [lysosome] -> EPA [cytosol]. MAR09774, no gene assigned.
- ATP [cytosol] + EPA [cytosol] + H2O [cytosol] -> ADP [cytosol] + EPA [extracellular] + H+ [cytosol] + Pi [cytosol]. MAR00363, encoded by ABCA1.
- EPA [extracellular] -> EPA [cytosol]. MAR00360, encoded by SLC27A6 or FABP3 or SLC27A1 or CD36 or SLC27A3 or FABP2 or FABP1 or FABP7 or FABP5 or SLC27A4 or FABP6 or FABP4 or FABP12 or FABP9.
- EPA [cytosol] <-> EPA [nucleus]. MAR02564, no gene assigned.
- EPA [cytosol] <-> EPA [endoplasmic reticulum]. MAR02569, no gene assigned.
- EPA [cytosol] <-> EPA [peroxisome]. MAR02575, no gene assigned.
- gamma-linolenate [lysosome] -> gamma-linolenate [cytosol]. MAR09775, no gene assigned.
- heneicosanoic acid [lysosome] -> heneicosanoic acid [cytosol]. MAR09776, no gene assigned.
- ATP [cytosol] + H2O [cytosol] + heneicosanoic acid [cytosol] -> ADP [cytosol] + H+ [cytosol] + heneicosanoic acid [extracellular] + Pi [cytosol]. MAR00311, encoded by ABCA1.
- heneicosanoic acid [extracellular] -> heneicosanoic acid [cytosol]. MAR00308, encoded by SLC27A6 or FABP3 or SLC27A1 or CD36 or SLC27A3 or FABP2 or FABP1 or FABP7 or FABP5 or SLC27A4 or FABP6 or FABP4 or FABP12 or FABP9.

Subsystem: Transport